One subsystem of Generated by homology with MetaCyc database (JunGeng/Microbiota-D3), a genome-scale metabolic model of Ruminococcus champanellensis 18P13 = JCM 17042: 9 reactions and 11 genes.

1. 2,3-bisphosphoglycerate-independent phosphoglycerate mutase;2,3-bisphosphoglycerate-dependent phosphoglycerate mutase;cofactor-independent phosphoglycerate mutase, EC 5.4.2.12
   2-phospho-D-glycerate <=> 3-phospho-D-glycerate  (system)
   Genes: gpmI [WP_015558835.1] or RUM_RS08150 [WP_041326711.1]

2. phosphoglycerate kinase;3-phosphoglycerate kinase, EC 2.7.2.3
   ATP + 3-phospho-D-glycerate <=> ADP + 3-phospho-D-glyceroyl-phosphate  (system)
   Genes: RUM_RS09135 [WP_015558833.1]

3. glyceraldehyde-3-phosphate dehydrogenase;NAD-dependent glyceraldehyde-3-phosphate dehydrogenase;NAD+-dependent glyceraldehyde-3-phosphate dehydrogenase;glyceraldehyde 3-phosphate dehydrogenase, EC 1.2.1.12
   D-glyceraldehyde 3-phosphate + NAD+ + phosphate <=> 3-phospho-D-glyceroyl-phosphate + NADH + H+  (system)
   Genes: gap [WP_015558447.1]

4. enolase;phosphoglycerate enolase;phosphopyruvate hydratase, EC 4.2.1.11
   2-phospho-D-glycerate <=> phosphoenolpyruvate + H2O  (system)
   Genes: eno [WP_015558525.1]

5. pyruvate kinase, EC 2.7.1.40
   ADP + phosphoenolpyruvate + H+ => ATP + pyruvate  (system)
   Genes: pyk [WP_015559112.1]

6. phosphohexose isomerase;phosphoglucose isomerase;glucose-6-phosphate isomerase;Glucose-6-phosphate isomerase;glucose 6-phosphate isomerase, EC 5.3.1.9
   D-glucose-6-phosphate <=> beta-D-fructofuranose 6-phosphate  (system)
   Genes: RUM_RS02320 [WP_015557617.1]

7. 6-phosphofructokinase;6-phosphofructose kinase, EC 2.7.1.11
   ATP + beta-D-fructofuranose 6-phosphate => ADP + beta-D-fructose 1,6-bisphosphate + H+  (system)
   Genes: pfkA [WP_015558654.1] or RUM_RS07000 [WP_041326679.1]

8. fructose-bisphosphate aldolase;fructose-1,6-bisphosphate aldolase;D-fructose-1,6-bisphosphate D-glyceraldehyde-3-phosphate-lyase (glycerone-phosphate-forming);fructose bisphosphate aldolase;D-fructose 1,6-bisphosphate aldolase, EC 4.1.2.13
   beta-D-fructose 1,6-bisphosphate <=> glycerone phosphate + D-glyceraldehyde 3-phosphate  (system)
   Genes: fba [WP_015558070.1]

9. triose phosphate isomerase;D-glyceraldehyde-3-phosphate aldose-ketose-isomerase;triosephosphate isomerase;triose-phosphate isomerase, EC 5.3.1.1
   D-glyceraldehyde 3-phosphate <=> glycerone phosphate  (system)
   Genes: tpiA [WP_015558834.1]

Genes: gap, fba, pfkA, RUM_RS07000, gpmI, RUM_RS08150, eno, tpiA, RUM_RS09135, RUM_RS02320, pyk

Subsystem: glycolysis I (from glucose 6-phosphate)